Tryptophan metabolism - Bacillus velezensis NAU-B3
KEGG pathway bamb00380
Organism: Bacillus velezensis NAU-B3 (Prokaryotes > Bacteria > Bacilli > Bacillus)
Projected from a reference pathway through KEGG orthologs, so not all of it need apply to this organism.
Class: Metabolism > Amino acid metabolism

## Reactions
- 3-Hydroxyanthranilate => Cinnavalininate. 2 3-Hydroxyanthranilate + 4 Oxygen <=> Cinnavalininate + 2 Superoxide + 2 Hydrogen peroxide + 2 H+ (R02670, EC 1.11.1.6). Catalysed by catalase: katA (BAPNAU_0827), kat (BAPNAU_3790), katE (BAPNAU_3814).
- Indole-3-acetaldehyde => Indole-3-acetate. Indole-3-acetaldehyde + NAD+ + H2O <=> Indole-3-acetate + NADH + H+ (R02678, EC 1.2.1.3). Catalysed by aldehyde dehydrogenase (NAD+): ywdH (BAPNAU_0889), dhaS (BAPNAU_1840), aldX (BAPNAU_3879).
- 2-Oxoadipate => Glutaryl-CoA. 2-Oxoadipate + CoA + NAD+ <=> Glutaryl-CoA + CO2 + NADH + H+ (R01933, EC 1.2.1.-). Catalysed by dihydrolipoyl dehydrogenase: acoL (BAPNAU_0764), bfmbC (BAPNAU_1351), pdhD (BAPNAU_2308); 2-oxoglutarate dehydrogenase E2 component (dihydrolipoamide succinyltransferase): odhB (BAPNAU_1834).
- Acetoacetyl-CoA => Acetyl-CoA. 2 Acetyl-CoA <=> CoA + Acetoacetyl-CoA (R00238, EC 2.3.1.9). Catalysed by acetyl-CoA C-acetyltransferase: mmgA (BAPNAU_1340), yhfS (BAPNAU_2744).
- 5-Hydroxyindoleacetaldehyde => 5-Hydroxyindoleacetate. 5-Hydroxyindoleacetaldehyde + NAD+ + H2O <=> 5-Hydroxyindoleacetate + H+ + NADH (R04903, EC 1.2.1.3). Catalysed by aldehyde dehydrogenase (NAD+): ywdH, dhaS, aldX.
- Melatonin => 6-Hydroxymelatonin. Melatonin + [Reduced NADPH---hemoprotein reductase] + Oxygen <=> 6-Hydroxymelatonin + [Oxidized NADPH---hemoprotein reductase] + H2O (R03629, EC 1.14.14.1). Catalysed by cytochrome P450 / NADPH-cytochrome P450 reductase: YetO (BAPNAU_0670), yrhJ (BAPNAU_1137).
